Cardiolipin Biosynthesis CL(14:0/16:0/20:1(11Z)/22:1(13Z)) (SMP0096603, PW097626)

Organism: Drosophila melanogaster
Category: Metabolite Pathway / Metabolic

Summary:
Cardiolipin (CL) is an important component of the inner mitochondrial membrane where it constitutes about 20% of the total lipid composition. It is essential for the optimal function of numerous enzymes that are involved in mitochondrial energy metabolism (Wikipedia). Cardiolipin biosynthesis occurs mainly in the mitochondria, but there also exists an alternative synthesis route for CDP-diacylglycerol that takes place in the endoplasmic reticulum. This second route may supplement this pathway. All membrane-localized enzymes are coloured dark green in the image. First, dihydroxyacetone phosphate (or glycerone phosphate) from glycolysis is used by the cytosolic enzyme glycerol-3-phosphate dehydrogenase [NAD(+)] to synthesize sn-glycerol 3-phosphate. Second, the mitochondrial outer membrane enzyme glycerol-3-phosphate acyltransferase esterifies an acyl-group to the sn-1 position of sn-glycerol 3-phosphate to form 1-acyl-sn-glycerol 3-phosphate (lysophosphatidic acid or LPA). Third, the enzyme 1-acyl-sn-glycerol-3-phosphate acyltransferase converts LPA into phosphatidic acid (PA or 1,2-diacyl-sn-glycerol 3-phosphate) by esterifying an acyl-group to the sn-2 position of the glycerol backbone. PA is then transferred to the inner mitochondrial membrane to continue cardiolipin synthesis. Fourth, magnesium-dependent phosphatidate cytidylyltransferase catalyzes the conversion of PA into CDP-diacylglycerol. Fifth, CDP-diacylglycerol--glycerol-3-phosphate 3-phosphatidyltransferase synthesizes phosphatidylglycerophosphate (PGP). Sixth, phosphatidylglycerophosphatase and protein-tyrosine phosphatase dephosphorylates PGP to form phosphatidylglycerol (PG). Last, cardiolipin synthase catalyzes the synthesis of cardiolipin by transferring a phosphatidyl group from a second CDP-diacylglycerol to PG. It requires a divalent metal cation cofactor.

Proteins:
Phosphatidate cytidylyltransferase (CdsA-RA, B6IDT4); BcDNA.GH07066 (mino, Q9Y137); 1-acyl-sn-glycerol-3-phosphate acyltransferase (Agpat1, Q9VYJ4); Glycerol-3-phosphate dehydrogenase [NAD(+)], cytoplasmic (Gpdh, Q9VML0); CDP-diacylglycerol--glycerol-3-phosphate 3-phosphatidyltransferase (PL D, Q9VE36); Phosphatidylglycerophosphatase and protein-tyrosine phosphatase 1 (PTPMT1, Q9VCI6); Probable cardiolipin synthase (CMP-forming) (CLS, Q9VBN4)

Metabolites:
CDP-DG(14:0/16:0); CDP-DG(20:1(11Z)/22:1(13Z)); CL(14:0/16:0/20:1(11Z)/22:1(13Z)); Coenzyme A; Cytidine monophosphate; Cytidine triphosphate; Dihydroxyacetone phosphate; Glycerol 3-phosphate; Hydrogen Ion; LPA(14:0/0:0); NAD; NADH; PA(14:0/16:0); PG(14:0/16:0); PGP(14:0/16:0); Palmityl-CoA; Phosphate; Pyrophosphate; Tetradecanoyl-CoA; Water

Steps:
1. NADH + Dihydroxyacetone phosphate + Hydrogen Ion => NAD + Glycerol 3-phosphate; enzyme: Glycerol-3-phosphate dehydrogenase [NAD(+)], cytoplasmic (Gpdh)
2. Tetradecanoyl-CoA + Glycerol 3-phosphate => Coenzyme A + LPA(14:0/0:0); enzyme: BcDNA.GH07066 (mino)
3. Palmityl-CoA + LPA(14:0/0:0) => Coenzyme A + PA(14:0/16:0); enzyme: 1-acyl-sn-glycerol-3-phosphate acyltransferase (Agpat1)
4. Transport: PA(14:0/16:0) [Mitochondrial Outer Membrane] => PA(14:0/16:0) [Mitochondrial Inner Membrane]
5. Cytidine triphosphate + PA(14:0/16:0) => CDP-DG(14:0/16:0) + Pyrophosphate; enzyme: Phosphatidate cytidylyltransferase (CdsA-RA); EC 2.7.7.41
6. CDP-DG(14:0/16:0) + Glycerol 3-phosphate => PGP(14:0/16:0) + Cytidine monophosphate; enzyme: CDP-diacylglycerol--glycerol-3-phosphate 3-phosphatidyltransferase (PL D); EC 2.7.8.5
7. PGP(14:0/16:0) + Water => PG(14:0/16:0) + Phosphate; enzyme: Phosphatidylglycerophosphatase and protein-tyrosine phosphatase 1 (PTPMT1)
8. CDP-DG(20:1(11Z)/22:1(13Z)) + PG(14:0/16:0) => CL(14:0/16:0/20:1(11Z)/22:1(13Z)) + Cytidine monophosphate; enzyme: Probable cardiolipin synthase (CMP-forming) (CLS)

Linked pathways:
Glycolysis via Dihydroxyacetone phosphate

References:
PMID 21676256, PMID 22409430, PMID 21985965, PMID 10731132, PMID 12537568, PMID 12537572